# Biosynthesis of cofactors - Stenotrophomonas sp. MYb57 (part 2 of 2)
KEGG pathway stem01240
Organism: Stenotrophomonas sp. MYb57 (Prokaryotes > Bacteria > other Gammaproteobacteria > Stenotrophomonas)
The steps and any description are KEGG's general ones. This genome's genes are matched to them by orthology.

## NAD biosynthesis, tryptophan => quinolinate => NAD (module M00912, partly present)
7) Quinolinate => Nicotinate D-ribonucleotide. Nicotinate D-ribonucleotide + Diphosphate + CO2 <=> Quinolinate + 5-Phospho-alpha-D-ribose 1-diphosphate (R03348, EC 2.4.2.19). Catalysed by nicotinate-nucleotide pyrophosphorylase (carboxylating): nadC (CLM74_07765).
8) Nicotinate D-ribonucleotide => Deamino-NAD+. ATP + Nicotinate D-ribonucleotide <=> Diphosphate + Deamino-NAD+ (R03005, EC 2.7.7.18). Catalysed by nicotinate-nucleotide adenylyltransferase: CLM74_15460.
9) Deamino-NAD+ => NAD+. ATP + Deamino-NAD+ + L-Glutamine + H2O <=> AMP + Diphosphate + NAD+ + L-Glutamate (R00257, EC 6.3.5.1). Catalysed by NAD+ synthase (glutamine-hydrolysing): CLM74_16785.

## De novo pyrimidine biosynthesis, glutamine (+ PRPP) => UMP (module M00051, partly present)
1) L-Glutamine => Carbamoyl phosphate. 2 ATP + L-Glutamine + HCO3- + H2O <=> 2 ADP + Orthophosphate + L-Glutamate + Carbamoyl phosphate (R00575, EC 6.3.5.5). Catalysed by carbamoyl-phosphate synthase large subunit: carB (CLM74_10165); carbamoyl-phosphate synthase small subunit: CLM74_10155.
2) Carbamoyl phosphate => N-Carbamoyl-L-aspartate. Carbamoyl phosphate + L-Aspartate <=> Orthophosphate + N-Carbamoyl-L-aspartate (R01397, EC 2.1.3.2). Catalysed by aspartate carbamoyltransferase catalytic subunit: pyrB (CLM74_05065).
3) N-Carbamoyl-L-aspartate => (S)-Dihydroorotate. (S)-Dihydroorotate + H2O <=> N-Carbamoyl-L-aspartate (R01993, EC 3.5.2.3). Catalysed by dihydroorotase: CLM74_14505.
4) (S)-Dihydroorotate => Orotate. (S)-Dihydroorotate + Quinone <=> Orotate + Hydroquinone (R01868, EC 1.3.5.2). Catalysed by dihydroorotate dehydrogenase: CLM74_09715.
5) Orotate + 5-Phospho-alpha-D-ribose 1-diphosphate => Orotidine 5'-phosphate. Orotidine 5'-phosphate + Diphosphate <=> Orotate + 5-Phospho-alpha-D-ribose 1-diphosphate (R01870, EC 2.4.2.10). Catalysed by orotate phosphoribosyltransferase: CLM74_01595.
6) Orotidine 5'-phosphate => UMP. Orotidine 5'-phosphate <=> UMP + CO2 (R00965, EC 4.1.1.23). Catalysed by orotidine-5'-phosphate decarboxylase: CLM74_00350.

## Ubiquinone biosynthesis, prokaryotes, chorismate (+ polyprenyl-PP) => ubiquinol (module M00117, partly present)
1) Chorismate <=> 4-Hydroxybenzoate. Reaction R01302. No gene is listed for this step.
2) 4-Hydroxybenzoate + all-trans-Polyprenyl diphosphate => 4-Hydroxy-3-polyprenylbenzoate. all-trans-Polyprenyl diphosphate + 4-Hydroxybenzoate <=> 4-Hydroxy-3-polyprenylbenzoate + Diphosphate (R05000, EC 2.5.1.39). Catalysed by 4-hydroxybenzoate polyprenyltransferase: ubiA (CLM74_20040).
3) 4-Hydroxy-3-polyprenylbenzoate => 2-Polyprenylphenol. Reaction R04985. No gene is listed for this step.
4) 2-Polyprenylphenol => 2-Polyprenyl-6-hydroxyphenol. Reaction R08768. No gene is listed for this step.
5) 2-Polyprenyl-6-hydroxyphenol => 2-Polyprenyl-6-methoxyphenol. 2-Polyprenyl-6-hydroxyphenol + S-Adenosyl-L-methionine <=> 2-Polyprenyl-6-methoxyphenol + S-Adenosyl-L-homocysteine (R08769, EC 2.1.1.222). Catalysed by 2-polyprenyl-6-hydroxyphenyl methylase / 3-demethylubiquinone-9 3-methyltransferase: CLM74_14525.
6) 2-Polyprenyl-6-methoxyphenol => 2-Methoxy-6-all-trans-polyprenyl-1,4-benzoquinol. 2-Polyprenyl-6-methoxyphenol + Oxygen <=> 2-Methoxy-6-all-trans-polyprenyl-1,4-benzoquinol + H2O (R12658, EC 1.14.13.-). Catalysed by 2-octaprenyl-6-methoxyphenol hydroxylase: CLM74_03675.
7) 2-Methoxy-6-all-trans-polyprenyl-1,4-benzoquinol => 5-Methoxy-2-methyl-3-(all-trans-polyprenyl)benzene-1,4-diol. S-Adenosyl-L-methionine + 2-Methoxy-6-all-trans-polyprenyl-1,4-benzoquinol <=> S-Adenosyl-L-homocysteine + 5-Methoxy-2-methyl-3-(all-trans-polyprenyl)benzene-1,4-diol (R09737, EC 2.1.1.201). Catalysed by demethylmenaquinone methyltransferase / 2-methoxy-6-polyprenyl-1,4-benzoquinol methylase: CLM74_18195.
8) 5-Methoxy-2-methyl-3-(all-trans-polyprenyl)benzene-1,4-diol => 3-Demethylubiquinol. 5-Methoxy-2-methyl-3-(all-trans-polyprenyl)benzene-1,4-diol + Reduced acceptor + Oxygen <=> 3-Demethylubiquinol + Acceptor + H2O (R12067, EC 1.14.99.60). Catalysed by 3-demethoxyubiquinol 3-hydroxylase: CLM74_03680; 3-demethoxyubiquinol 3-hydroxylase: CLM74_19465.
9) 3-Demethylubiquinol => Ubiquinol. S-Adenosyl-L-methionine + 3-Demethylubiquinol <=> S-Adenosyl-L-homocysteine + Ubiquinol (R12657, EC 2.1.1.64). Catalysed by 2-polyprenyl-6-hydroxyphenyl methylase / 3-demethylubiquinone-9 3-methyltransferase: CLM74_14525.

## Thiamine biosynthesis, prokaryotes, AIR (+ DXP/tyrosine) => TMP/TPP (module M00127, partly present)
1) Sulfur-carrier protein => Adenylyl-[sulfur-carrier protein]. Reaction R07459. No gene is listed for this step.
2) Adenylyl-[sulfur-carrier protein] => Thiocarboxy-[sulfur-carrier protein]. Reaction R07461. No gene is listed for this step.
3) New starting compound: L-Tyrosine => Iminoglycine. Reaction R10246. No gene is listed for this step.
4) 1-Deoxy-D-xylulose 5-phosphate + Iminoglycine + Thiocarboxy-[sulfur-carrier protein] => 2-[(2R,5Z)-2-Carboxy-4-methylthiazol-5(2H)-ylidene]ethyl phosphate. 1-Deoxy-D-xylulose 5-phosphate + Iminoglycine + Thiocarboxy-[sulfur-carrier protein] <=> 2-[(2R,5Z)-2-Carboxy-4-methylthiazol-5(2H)-ylidene]ethyl phosphate + Sulfur-carrier protein + 2 H2O (R10247, EC 2.8.1.10). Catalysed by thiazole synthase: CLM74_16890.
5) 2-[(2R,5Z)-2-Carboxy-4-methylthiazol-5(2H)-ylidene]ethyl phosphate => 2-(2-Carboxy-4-methylthiazol-5-yl)ethyl phosphate. Reaction R09977. No gene is listed for this step.
6) New starting compound: Aminoimidazole ribotide => 4-Amino-2-methyl-5-(phosphooxymethyl)pyrimidine. Aminoimidazole ribotide + S-Adenosyl-L-methionine <=> 4-Amino-2-methyl-5-(phosphooxymethyl)pyrimidine + 5'-Deoxyadenosine + L-Methionine + Formate + CO (R03472, EC 4.1.99.17). Catalysed by phosphomethylpyrimidine synthase: CLM74_17505.
7) 4-Amino-2-methyl-5-(phosphooxymethyl)pyrimidine => 4-Amino-5-hydroxymethyl-2-methylpyrimidine diphosphate. ATP + 4-Amino-2-methyl-5-(phosphooxymethyl)pyrimidine <=> ADP + 4-Amino-5-hydroxymethyl-2-methylpyrimidine diphosphate (R04509, EC 2.7.4.7). Catalysed by hydroxymethylpyrimidine/phosphomethylpyrimidine kinase: thiD (CLM74_08505).
8) 4-Amino-5-hydroxymethyl-2-methylpyrimidine diphosphate + 2-(2-Carboxy-4-methylthiazol-5-yl)ethyl phosphate => Thiamin monophosphate. 4-Amino-5-hydroxymethyl-2-methylpyrimidine diphosphate + 2-(2-Carboxy-4-methylthiazol-5-yl)ethyl phosphate <=> Thiamin monophosphate + Diphosphate + CO2 (R10712, EC 2.5.1.3). Catalysed by thiamine-phosphate pyrophosphorylase: CLM74_17330.
9) Thiamin monophosphate => Thiamin diphosphate. ATP + Thiamin monophosphate <=> ADP + Thiamin diphosphate (R00617, EC 2.7.4.16). Catalysed by thiamine-monophosphate kinase: thiL (CLM74_03210).

## Pyridoxal phosphate biosynthesis, erythrose-4P => pyridoxal-P (module M00124, partly present)
1) D-Erythrose 4-phosphate <=> 4-Phospho-D-erythronate. Reaction R01825. No gene is listed for this step.
2) 4-Phospho-D-erythronate <=> 2-Oxo-3-hydroxy-4-phosphobutanoate. Reaction R04210. No gene is listed for this step.
3) 2-Oxo-3-hydroxy-4-phosphobutanoate <=> O-Phospho-4-hydroxy-L-threonine. O-Phospho-4-hydroxy-L-threonine + 2-Oxoglutarate <=> 2-Oxo-3-hydroxy-4-phosphobutanoate + L-Glutamate (R05085, EC 2.6.1.52). Catalysed by phosphoserine aminotransferase: CLM74_13520.
4) O-Phospho-4-hydroxy-L-threonine => 2-Amino-3-oxo-4-phosphonooxybutyrate. O-Phospho-4-hydroxy-L-threonine + NAD+ <=> 2-Amino-3-oxo-4-phosphonooxybutyrate + NADH + H+ (R05681, EC 1.1.1.262). Catalysed by 4-hydroxythreonine-4-phosphate dehydrogenase: pdxA (CLM74_03645).
5) 2-Amino-3-oxo-4-phosphonooxybutyrate => 3-Amino-2-oxopropyl phosphate. 2-Amino-3-oxo-4-phosphonooxybutyrate <=> 3-Amino-2-oxopropyl phosphate + CO2 (R07406, EC 1.1.1.262). Catalysed by 4-hydroxythreonine-4-phosphate dehydrogenase: pdxA.
6) 3-Amino-2-oxopropyl phosphate => Pyridoxine phosphate. 3-Amino-2-oxopropyl phosphate + 1-Deoxy-D-xylulose 5-phosphate <=> Pyridoxine phosphate + Orthophosphate + 2 H2O (R05838, EC 2.6.99.2). Catalysed by pyridoxine 5-phosphate synthase: CLM74_00070.
7) Pyridoxine phosphate => Pyridoxal phosphate. Pyridoxine phosphate + Oxygen <=> Hydrogen peroxide + Pyridoxal phosphate (R00278, EC 1.4.3.5). Catalysed by pyridoxamine 5'-phosphate oxidase: pdxH (CLM74_16095).

## Molybdenum cofactor biosynthesis, GTP => molybdenum cofactor (module M00880, partly present)
1) GTP => (8S)-3',8-Cyclo-7,8-dihydroguanosine 5'-triphosphate. GTP + S-Adenosyl-L-methionine + Reduced acceptor <=> (8S)-3',8-Cyclo-7,8-dihydroguanosine 5'-triphosphate + 5'-Deoxyadenosine + L-Methionine + Acceptor (R09394, EC 4.1.99.22). Catalysed by GTP 3',8-cyclase: CLM74_12250.
2) (8S)-3',8-Cyclo-7,8-dihydroguanosine 5'-triphosphate => Precursor Z. (8S)-3',8-Cyclo-7,8-dihydroguanosine 5'-triphosphate + H2O <=> Precursor Z + Diphosphate (R11372, EC 4.6.1.17). Catalysed by cyclic pyranopterin monophosphate synthase: CLM74_12245.
3) Precursor Z => Molybdopterin. Precursor Z + 2 Thiocarboxy-[sulfur-carrier protein] <=> Molybdopterin + 2 Sulfur-carrier protein (R09395, EC 2.8.1.12). Catalysed by molybdopterin synthase catalytic subunit: CLM74_12230.
4) Molybdopterin => Adenylated molybdopterin. Reaction R09726. No gene is listed for this step.
5) Adenylated molybdopterin => Molybdoenzyme molybdenum cofactor. Adenylated molybdopterin + Molybdate <=> Molybdoenzyme molybdenum cofactor + AMP + H2O (R09735, EC 2.10.1.1). Catalysed by molybdopterin molybdotransferase: CLM74_12240.

## C1-unit interconversion, prokaryotes (module M00140, partly present)
1) Tetrahydrofolate => 5,10-Methylenetetrahydrofolate. 5,10-Methylenetetrahydrofolate + Glycine + H2O <=> Tetrahydrofolate + L-Serine (R00945, EC 2.1.2.1). Catalysed by glycine hydroxymethyltransferase: glyA (CLM74_03120).
2) 5,10-Methylenetetrahydrofolate <=> 5,10-Methenyltetrahydrofolate. 5,10-Methylenetetrahydrofolate + NADP+ <=> 5,10-Methenyltetrahydrofolate + NADPH (R01220, EC 1.5.1.5). Catalysed by methylenetetrahydrofolate dehydrogenase (NADP+) / methenyltetrahydrofolate cyclohydrolase: CLM74_09380.
3) 5,10-Methenyltetrahydrofolate <=> 10-Formyltetrahydrofolate. 5,10-Methenyltetrahydrofolate + H2O <=> 10-Formyltetrahydrofolate + H+ (R01655, EC 3.5.4.9). Catalysed by methylenetetrahydrofolate dehydrogenase (NADP+) / methenyltetrahydrofolate cyclohydrolase: CLM74_09380.
4) 10-Formyltetrahydrofolate => Tetrahydrofolate. Reaction R00943. No gene is listed for this step.

## Further reactions
- Uroporphyrinogen III => Precorrin 2. 2 S-Adenosyl-L-methionine + Uroporphyrinogen III <=> 2 S-Adenosyl-L-homocysteine + Precorrin 2 (R03194, EC 2.1.1.107). Catalysed by uroporphyrin-III C-methyltransferase: CLM74_00690.
- 1,4-Dihydroxy-2-naphthoyl-CoA => 1,4-Dihydroxy-2-naphthoate. 1,4-Dihydroxy-2-naphthoyl-CoA + H2O <=> 1,4-Dihydroxy-2-naphthoate + CoA (R07262, EC 3.1.2.28). Catalysed by 1,4-dihydroxy-2-naphthoyl-CoA hydrolase: CLM74_00560.
- Demethylmenaquinol => Menaquinol. Demethylmenaquinol + S-Adenosyl-L-methionine <=> Menaquinol + S-Adenosyl-L-homocysteine (R09736, EC 2.1.1.163). Catalysed by demethylmenaquinone methyltransferase / 2-methoxy-6-polyprenyl-1,4-benzoquinol methylase: CLM74_18195.
- Cob(II)yrinate a,c diamide => Adenosyl cobyrinate a,c diamide. 2 ATP + 2 Cob(II)yrinate a,c diamide + [Reduced NADPH---hemoprotein reductase] <=> 2 Triphosphate + 2 Adenosyl cobyrinate a,c diamide + [Oxidized NADPH---hemoprotein reductase] (R12184, EC 2.5.1.17). Catalysed by cob(I)alamin adenosyltransferase: CLM74_03665.
- N1-(5-Phospho-alpha-D-ribosyl)-5,6-dimethylbenzimidazole => alpha-Ribazole. N1-(5-Phospho-alpha-D-ribosyl)-5,6-dimethylbenzimidazole + H2O <=> alpha-Ribazole + Orthophosphate (R04594, EC 3.1.3.73). Catalysed by alpha-ribazole phosphatase: CLM74_02495.
- Coproporphyrin III => Fe-coproporphyrin III. Fe-coproporphyrin III + 2 H+ <=> Coproporphyrin III + Fe2+ (R11329, EC 4.99.1.9). Catalysed by protoporphyrin/coproporphyrin ferrochelatase: CLM74_20975.
- D-Glucose 1-phosphate => UDP-glucose. UTP + D-Glucose 1-phosphate <=> Diphosphate + UDP-glucose (R00289, EC 2.7.7.9). Catalysed by UTP--glucose-1-phosphate uridylyltransferase: galU (CLM74_09310).
- UDP-glucose => UDP-glucuronate. UDP-glucose + H2O + 2 NAD+ <=> UDP-glucuronate + 2 NADH + 2 H+ (R00286, EC 1.1.1.22). Catalysed by UDPglucose 6-dehydrogenase: CLM74_13900.
- Thiamin monophosphate => Thiamine. Thiamin monophosphate + H2O <=> Thiamine + Orthophosphate (R02135, EC 3.1.3.1). Catalysed by alkaline phosphatase: CLM74_15355.
- 3-Aminopropanal => beta-Alanine. 3-Aminopropanal + NAD+ + H2O <=> beta-Alanine + NADH + H+ (R00904, EC 1.2.1.3). Catalysed by aldehyde dehydrogenase (NAD+): CLM74_06565.
- 8-Amino-7-(carboxyamino)nonanoate => Dethiobiotin. 8-Amino-7-(carboxyamino)nonanoate + ATP <=> Dethiobiotin + ADP + Orthophosphate (R12934, EC 6.3.3.3). Catalysed by dethiobiotin synthetase: bioD.
- Phylloquinone => Phylloquinol. Phylloquinone + NADH + H+ <=> Phylloquinol + NAD+ (R03816, EC 1.6.5.2). Catalysed by NAD(P)H dehydrogenase (quinone): CLM74_09645, CLM74_10135, CLM74_19105; NAD(P)H dehydrogenase (quinone): CLM74_03855.
- Heme => Heme O. Heme + H2O + trans,trans-Farnesyl diphosphate <=> Heme O + Diphosphate (R07411, EC 2.5.1.141). Catalysed by heme o synthase: CLM74_01790.
- Heme O => Heme A. Heme O + H2O + 2 Acceptor <=> Heme A + 2 Reduced acceptor (R07412, EC 1.17.99.9). Catalysed by heme a synthase: CLM74_01785.
- GTP => 7,8-Dihydroneopterin 3'-triphosphate. GTP + H2O <=> 7,8-Dihydroneopterin 3'-triphosphate + Formate (R00424, EC 3.5.4.16). Catalysed by GTP cyclohydrolase IA: folE.
- 7,8-Dihydroneopterin 3'-triphosphate => 6-Pyruvoyltetrahydropterin. 7,8-Dihydroneopterin 3'-triphosphate <=> 6-Pyruvoyltetrahydropterin + Triphosphate (R04286, EC 4.2.3.12). Catalysed by 6-pyruvoyltetrahydropterin/6-carboxytetrahydropterin synthase: queD (CLM74_02560).
- 4-Methyl-5-(2-phosphooxyethyl)thiazole + 4-Amino-5-hydroxymethyl-2-methylpyrimidine diphosphate => Thiamin monophosphate. 4-Amino-5-hydroxymethyl-2-methylpyrimidine diphosphate + 4-Methyl-5-(2-phosphooxyethyl)thiazole <=> Diphosphate + Thiamin monophosphate (R03223, EC 2.5.1.3). Catalysed by thiamine-phosphate pyrophosphorylase: CLM74_17330.
- Menaquinone => Menaquinol. Menaquinone + H+ + NADH <=> Menaquinol + NAD+ (R02964, EC 1.6.5.2). Catalysed by NAD(P)H dehydrogenase (quinone): CLM74_09645, CLM74_10135, CLM74_19105; NAD(P)H dehydrogenase (quinone): CLM74_03855.
- NAD+ => NADP+. ATP + NAD+ <=> ADP + NADP+ (R00104, EC 2.7.1.23). Catalysed by NAD+ kinase: CLM74_13840.
- Dihydrofolate <=> Folate. Dihydrofolate + NAD+ <=> Folate + NADH + H+ (R02235, EC 1.5.1.3). Catalysed by dihydrofolate reductase: CLM74_03620.
- Folate => Tetrahydrofolate. Tetrahydrofolate + 2 NAD+ <=> Folate + 2 NADH + 2 H+ (R00937, EC 1.5.1.3). Catalysed by dihydrofolate reductase: CLM74_03620.
- Tetrahydrofolate <=> THF-L-glutamate. ATP + Tetrahydrofolate + L-Glutamate <=> ADP + Orthophosphate + THF-L-glutamate (R00942, EC 6.3.2.17). Catalysed by dihydrofolate synthase / folylpolyglutamate synthase: CLM74_04330.
- Folate => Tetrahydrofolate. Tetrahydrofolate + 2 NADP+ <=> Folate + 2 NADPH + 2 H+ (R00940, EC 1.5.1.3). Catalysed by dihydrofolate reductase: CLM74_03620.
- Dihydrofolate <=> Folate. Dihydrofolate + NADP+ <=> Folate + NADPH + H+ (R02236, EC 1.5.1.3). Catalysed by dihydrofolate reductase: CLM74_03620.
- UDP-glucuronate <=> UDP-D-galacturonate (R01385, EC 5.1.3.6). Catalysed by UDP-glucuronate 4-epimerase: CLM74_20840.
- 4-Amino-5-hydroxymethyl-2-methylpyrimidine => 4-Amino-2-methyl-5-(phosphooxymethyl)pyrimidine. ATP + 4-Amino-5-hydroxymethyl-2-methylpyrimidine <=> ADP + 4-Amino-2-methyl-5-(phosphooxymethyl)pyrimidine (R03471, EC 2.7.1.49). Catalysed by hydroxymethylpyrimidine/phosphomethylpyrimidine kinase: thiD.
- Enzyme N6-(dihydrolipoyl)lysine <=> Enzyme N6-(lipoyl)lysine. Enzyme N6-(dihydrolipoyl)lysine + NAD+ <=> Enzyme N6-(lipoyl)lysine + NADH + H+ (R07618, EC 1.8.1.4). Catalysed by dihydrolipoyl dehydrogenase: lpdA (CLM74_13980), lpdA (CLM74_18485).
- Pyridoxal <=> Pyridoxal phosphate. ATP + Pyridoxal <=> ADP + Pyridoxal phosphate (R00174, EC 2.7.1.35). Catalysed by pyridoxine kinase: CLM74_08995.
- L-Methionine => S-Adenosyl-L-methionine. Orthophosphate + Diphosphate + S-Adenosyl-L-methionine <=> ATP + L-Methionine + H2O (R00177, EC 2.5.1.6). Catalysed by S-adenosylmethionine synthetase: CLM74_03480.
- Nicotinamide => Nicotinate. Nicotinamide + H2O <=> Nicotinate + Ammonia (R01268, EC 3.5.1.19). Catalysed by nicotinamidase/pyrazinamidase: CLM74_01150.
- Nicotinate => Nicotinate D-ribonucleotide. Nicotinate D-ribonucleotide + Diphosphate + ADP + Orthophosphate <=> Nicotinate + 5-Phospho-alpha-D-ribose 1-diphosphate + ATP + H2O + H+ (R01724, EC 6.3.4.21). Catalysed by nicotinate phosphoribosyltransferase: pncB (CLM74_03045).
- Cob(I)alamin => Cobamide coenzyme. ATP + Cob(I)alamin <=> Triphosphate + Cobamide coenzyme (R01492, EC 2.5.1.17). Catalysed by cob(I)alamin adenosyltransferase: CLM74_03665.
- Biopterin => Tetrahydrobiopterin. Tetrahydrobiopterin + 2 NADP+ <=> Biopterin + 2 NADPH + 2 H+ (R01812, EC 1.5.1.33). Catalysed by pteridine reductase: CLM74_18040.
- Pyridoxine <=> Pyridoxine phosphate. ATP + Pyridoxine <=> ADP + Pyridoxine phosphate (R01909, EC 2.7.1.35). Catalysed by pyridoxine kinase: CLM74_08995.
- 3-(4-Hydroxyphenyl)pyruvate => Homogentisate. 3-(4-Hydroxyphenyl)pyruvate + Oxygen <=> Homogentisate + CO2 (R02521, EC 1.13.11.27). Catalysed by 4-hydroxyphenylpyruvate dioxygenase: hppD (CLM74_19615).
- Biopterin => 7,8-Dihydrobiopterin. 7,8-Dihydrobiopterin + NADP+ <=> Biopterin + NADPH + H+ (R12644, EC 1.5.1.33). Catalysed by pteridine reductase: CLM74_18040.
- 7,8-Dihydrobiopterin => Tetrahydrobiopterin. Tetrahydrobiopterin + NADP+ <=> 7,8-Dihydrobiopterin + NADPH + H+ (R11765, EC 1.5.1.3, 1.5.1.33). Catalysed by dihydrofolate reductase: CLM74_03620; pteridine reductase: CLM74_18040.
- THF-polyglutamate <=> THF-polyglutamate. ATP + THF-polyglutamate(n) + L-Glutamate <=> ADP + Orthophosphate + THF-polyglutamate(n+1) (R04241, EC 6.3.2.17). Catalysed by dihydrofolate synthase / folylpolyglutamate synthase: CLM74_04330.

## Modules complete in this genome
- Riboflavin biosynthesis, plants and bacteria, GTP => riboflavin/FMN/FAD (M00125)
- Tetrahydrofolate biosynthesis, GTP => THF (M00126)
- Adenine ribonucleotide biosynthesis, IMP => ADP,ATP (M00049)
- Pyrimidine ribonucleotide biosynthesis, UMP => UDP/UTP,CDP/CTP (M00052)
- Glutathione biosynthesis, glutamate => glutathione (M00118)
- Pantothenate biosynthesis, valine/L-aspartate => pantothenate (M00119)
- Coenzyme A biosynthesis, pantothenate => CoA (M00120)
- Heme biosynthesis, plants and bacteria, glutamate => heme (M00121)
- Biotin biosynthesis, pimeloyl-ACP/CoA => biotin (M00123)
- Lipoic acid biosynthesis, plants and bacteria, octanoyl-ACP => dihydrolipoyl-E2/H (M00881)
